Oxidative Phosphorylation in Mycoplasmoides pneumoniae M129
Subsystem of iEG158_mpn (mcpalumbo/fasttarget), a genome-scale metabolic model of Mycoplasmoides pneumoniae M129. It holds 3 reactions and 3 genes.
The model file names no subsystems; reactions are grouped by the subsystem or pathway that their identifiers have in BiGG, VMH, KEGG or MetaCyc, so a group may be only a fragment of its pathway.

reaction | equation | compartment | EC | gene rule | PMID
TRDR: Thioredoxin reductase (NADPH) | H+ + NADPH + Oxidized thioredoxin <-> NADP+ + Reduced thioredoxin | cytosol | 1.6.4.5, 1.8.1.9 | MPN_RS01335 | -
CA2abc: Calcium transport via ABC system | ATP [cytosol] + Calcium [extra_organism] + H2O [cytosol] -> ADP [cytosol] + Calcium [cytosol] + H+ [cytosol] + Phosphate [cytosol] | several | 3.6.3, 3.6.3.8 | MPN_RS01180 | -
IDPh: Inorganic diphosphatase | H2O + Diphosphate -> 2 Phosphate | cytosol | 3.6.1.1 | MPN_RS03040 | -

Genes: MPN_RS01335, MPN_RS01180, MPN_RS03040